Path2Models BMID000000140650: Phenylalanine, tyrosine and tryptophan biosynthesis
Organism: Chloroflexus aurantiacus (strain ATCC 29364 / DSM 637 / Y-400-fl)
31 reactions and 45 genes.
The model assigns no subsystems; reactions are grouped by the KEGG pathway of their KEGG reaction, so a group may be only a fragment of its pathway. Arrows are two-way because the pipeline did not curate directions.

1. L-serine hydro-lyase [adding 1-C-(indol-3-yl)glycerol 3-phosphate; L-tryptophan and glyceraldehyde-3-phosphate-forming], EC 4.2.1.20
   H2O + D-glyceraldehyde 3-phosphate + L-tryptophan zwitterion <=> L-serine + (1S,2R)-1-C-(indol-3-yl)glycerol 3-phosphate(2-)  (intracellular)
   Genes: Chy400_0739 or Chy400_1532 or Chy400_2924 or MetaCyc_GHIY_1552_MONOMER or MetaCyc_GHIY_2969_MONOMER or MetaCyc_GHIY_747_MONOMER

2. (1S,2R)-1-C-(indol-3-yl)glycerol 3-phosphate D-glyceraldehyde-3-phosphate-lyase, EC 4.1.2.8, 4.2.1.20
   indole + D-glyceraldehyde 3-phosphate <=> (1S,2R)-1-C-(indol-3-yl)glycerol 3-phosphate(2-)  (intracellular)
   Genes: Chy400_0739 or MetaCyc_GHIY_1552_MONOMER or MetaCyc_GHIY_2969_MONOMER or MetaCyc_GHIY_747_MONOMER

3. 1-(2-Carboxyphenylamino)-1-deoxy-D-ribulose-5-phosphate carboxy-lyase(cyclizing), EC 4.1.1.48
   H(+) + 1-(2-carboxylatophenylamino)-1-deoxy-D-ribulose 5-phosphate(3-) <=> CO(2) + H2O + (1S,2R)-1-C-(indol-3-yl)glycerol 3-phosphate(2-)  (intracellular)
   Genes: Chy400_1511 or MetaCyc_GHIY_1530_MONOMER

4. prephenate hydro-lyase (decarboxylating; phenylpyruvate-forming), EC 1.3.1.12, 4.2.1.51, 4.2.1.91
   H(+) + prephenate <=> CO(2) + H2O + keto-phenylpyruvate  (intracellular)
   Genes: Chy400_0179 or MetaCyc_GHIY_180_MONOMER

5. L-arogenate hydro-lyase (decarboxylating; L-phenylalanine-forming), EC 4.2.1.51, 4.2.1.91
   H(+) + L-arogenate(1-) <=> CO(2) + H2O + L-phenylalanine  (intracellular)
   Genes: Chy400_0179

6. Prephenate:NAD+ oxidoreductase(decarboxylating), EC 1.3.1.12, 1.3.1.43, 1.3.1.52
   prephenate + NAD(+) <=> NADH(2-) + CO(2) + 3-(4-hydroxyphenyl)pyruvate  (intracellular)
   Genes: Chy400_2718 or MetaCyc_GHIY_2760_MONOMER

7. L-tyrosine:2-oxoglutarate aminotransferase, EC 2.6.1.1, 2.6.1.5, 2.6.1.57, 2.6.1.9
   2-oxoglutarate + L-tyrosine zwitterion <=> 3-(4-hydroxyphenyl)pyruvate + L-glutamate  (intracellular)
   Genes: Chy400_2542 or Chy400_1283 or Chy400_2086

8. Prephenate:NADP+ oxidoreductase(decarboxylating), EC 1.3.1.13, 1.3.1.43
   CO(2) + 3-(4-hydroxyphenyl)pyruvate + NADPH <=> NADP(+) + prephenate  (intracellular)
   Genes: Chy400_2718 or MetaCyc_GHIY_2760_MONOMER

9. Shikimate:NADP+ 3-oxidoreductase, EC 1.1.1.25, 1.1.1.282
   H(+) + NADPH + 3-Dehydroshikimate <=> NADP(+) + shikimate  (intracellular)
   Genes: Chy400_2098 or MetaCyc_GHIY_2123_MONOMER or MetaCyc_GHIY_3620_MONOMER

10. ATP:shikimate 3-phosphotransferase, EC 2.7.1.71
   H(+) + 3-phosphoshikimate + ADP <=> ATP + shikimate  (intracellular)
   Genes: Chy400_3372 or MetaCyc_GHIY_3421_MONOMER

11. Shikimate:pyrroloquinoline-quinone 3-oxidoreductase, EC 1.1.5.8, 1.1.99.25
   3-Dehydroshikimate + pyrroloquinoline quinol(3-) <=> pyrroloquinoline quinone + shikimate  (intracellular)
   Genes: Chy400_2098

12. shikimate:NAD+ 3-oxidoreductase, EC 1.1.1.-, 1.1.1.25, 1.1.1.282
   H(+) + NADH(2-) + 3-Dehydroshikimate <=> shikimate + NAD(+)  (intracellular)
   Genes: Chy400_2098

13. L-phenylalanine:NAD+ oxidoreductase (deaminating), EC 1.4.1.20, 1.4.1.9
   H2O + NAD(+) + L-phenylalanine <=> H(+) + NADH(2-) + NH4(+) + keto-phenylpyruvate  (intracellular)
   Genes: Chy400_1283 or Chy400_2086 or Chy400_2542

14. L-quinate:NAD+ 3-oxidoreductase, EC 1.1.1.24, 1.1.1.282
   H(+) + NADH(2-) + (-)-3-dehydroquinate <=> (-)-quinate + NAD(+)  (intracellular)
   Genes: MetaCyc_GHIY_3620_MONOMER

15. chorismate pyruvate-lyase (amino-accepting; anthranilate-forming), EC 4.1.3.27
   H(+) + anthranilate + H2O + pyruvate <=> NH4(+) + chorismate(2-)  (intracellular)
   Genes: Chy400_1529 or Chy400_1875

16. 5-O-(1-Carboxyvinyl)-3-phosphoshikimate phosphate-lyase (chorismate-forming), EC 4.2.3.5
   chorismate(2-) + phosphate <=> 5-O-(1-carboxylatovinyl)-3-phosphonatoshikimate  (intracellular)
   Genes: Chy400_2720 or MetaCyc_GHIY_2762_MONOMER

17. Phosphoenolpyruvate:3-phosphoshikimate 5-O-(1-carboxyvinyl)-transferase, EC 2.5.1.19
   3-phosphoshikimate + phosphoenolpyruvate <=> 5-O-(1-carboxylatovinyl)-3-phosphonatoshikimate + phosphate  (intracellular)
   Genes: Chy400_0062 or MetaCyc_GHIY_62_MONOMER

18. Chorismate pyruvate-lyase (amino-accepting), EC 4.1.3.27
   H(+) + anthranilate + pyruvate + L-glutamate <=> chorismate(2-) + L-glutamine zwitterion  (intracellular)
   Genes: Chy400_1529 or Chy400_1875 or MetaCyc_GHIY_1898_MONOMER or MetaCyc_GHIY_1549_MONOMER

19. Chorismate pyruvatemutase, EC 5.4.99.5
   chorismate(2-) <=> prephenate  (intracellular)
   Genes: Chy400_2401 or MetaCyc_GHIY_2437_MONOMER

20. L-Phenylalanine:oxygen oxidoreductase (deaminating), EC 1.4.3.2
   H2O + dioxygen + L-phenylalanine <=> NH4(+) + keto-phenylpyruvate + hydrogen peroxide  (intracellular)
   Genes: Chy400_1283 or Chy400_2086 or Chy400_2542

21. L-Tyrosine:oxygen oxidoreductase (deaminating), EC 1.4.3.2
   H(+) + H2O + dioxygen + L-tyrosine zwitterion <=> H(+) + NH4(+) + 3-(4-hydroxyphenyl)pyruvate + hydrogen peroxide  (intracellular)
   Genes: Chy400_1283 or Chy400_2086 or Chy400_2542

22. L-tyrosine:pyruvate aminotransferase, EC 2.6.1.58
   pyruvate + L-tyrosine zwitterion <=> 3-(4-hydroxyphenyl)pyruvate + L-alanine zwitterion  (intracellular)
   Genes: Chy400_1283 or Chy400_2086 or Chy400_2542

23. L-phenylalanine:pyruvate aminotransferase, EC 2.6.1.58
   pyruvate + L-phenylalanine <=> keto-phenylpyruvate + L-alanine zwitterion  (intracellular)
   Genes: Chy400_1283 or Chy400_2086 or Chy400_2542

24. L-Phenylalanine:2-oxoglutarate aminotransferase, EC 2.6.1.1, 2.6.1.24, 2.6.1.42, 2.6.1.5, 2.6.1.57, 2.6.1.58, 2.6.1.60, 2.6.1.7, 2.6.1.9
   2-oxoglutarate + L-phenylalanine <=> keto-phenylpyruvate + L-glutamate  (intracellular)
   Genes: Chy400_1283 or Chy400_2086 or Chy400_2542

25. L-Phenylalanine,tetrahydrobiopterin:oxygen oxidoreductase (4-hydroxylating), EC 1.14.16.1
   5,6,7,8-tetrahydrobiopterin + dioxygen + L-phenylalanine <=> H2O + D-erythro-7,8-dihydrobiopterin + L-tyrosine zwitterion  (intracellular)
   Genes: Chy400_3030

26. L-serine hydro-lyase (adding indole; L-tryptophan-forming), EC 4.2.1.122, 4.2.1.20
   H2O + L-tryptophan zwitterion <=> indole + L-serine  (intracellular)
   Genes: Chy400_1532 or Chy400_2924 or Chy400_0739 or MetaCyc_GHIY_1552_MONOMER or MetaCyc_GHIY_2969_MONOMER or MetaCyc_GHIY_747_MONOMER

27. Phosphoenolpyruvate:D-erythrose-4-phosphate C-(1-carboxyvinyl)transferase (phosphate hydrolysing, 2-carboxy-2-oxoethyl-forming), EC 2.5.1.54, 4.1.2.15
   H2O + D-erythrose 4-phosphate(2-) + phosphoenolpyruvate <=> 7-phospho-2-dehydro-3-deoxy-D-arabino-heptonate + phosphate  (intracellular)
   Genes: Chy400_0753 or Chy400_2120 or Chy400_2402 or MetaCyc_GHIY_762_MONOMER or MetaCyc_GHIY_2145_MONOMER or MetaCyc_GHIY_2438_MONOMER

28. 2-Dehydro-3-deoxy-D-arabino-heptonate 7-phosphate phosphate-lyase (cyclyzing), EC 4.2.3.4, 4.6.1.3
   (-)-3-dehydroquinate + phosphate <=> 7-phospho-2-dehydro-3-deoxy-D-arabino-heptonate  (intracellular)
   Genes: Chy400_2267 or MetaCyc_GHIY_2296_MONOMER

29. N-(5-Phospho-D-ribosyl)anthranilate:pyrophosphate phosphoribosyl-transferase, EC 2.4.2.18
   anthranilate + 5-phosphoribosyl diphosphate <=> diphosphate(3-) + N-(5-phosphonato-beta-D-ribosyl)anthranilate  (intracellular)
   Genes: Chy400_1896 or MetaCyc_GHIY_1919_MONOMER

30. N-(5-Phospho-beta-D-ribosyl)anthranilate ketol-isomerase, EC 5.3.1.24
   N-(5-phosphonato-beta-D-ribosyl)anthranilate <=> 1-(2-carboxylatophenylamino)-1-deoxy-D-ribulose 5-phosphate(3-)  (intracellular)
   Genes: Chy400_2927 or MetaCyc_GHIY_2972_MONOMER

31. 3-Dehydroquinate hydro-lyase, EC 4.2.1.10
   H2O + 3-Dehydroshikimate <=> (-)-3-dehydroquinate  (intracellular)
   Genes: Chy400_0419 or MetaCyc_GHIY_423_MONOMER

Genes: Chy400_0739, Chy400_1532, Chy400_2924, MetaCyc_GHIY_1552_MONOMER, MetaCyc_GHIY_2969_MONOMER, MetaCyc_GHIY_747_MONOMER, Chy400_2542, Chy400_1283, Chy400_2086, Chy400_3030, Chy400_0753, Chy400_2120, Chy400_2402, MetaCyc_GHIY_762_MONOMER, MetaCyc_GHIY_2145_MONOMER, MetaCyc_GHIY_2438_MONOMER, Chy400_2720, MetaCyc_GHIY_2762_MONOMER, Chy400_1511, MetaCyc_GHIY_1530_MONOMER, Chy400_2927, MetaCyc_GHIY_2972_MONOMER, Chy400_1896, MetaCyc_GHIY_1919_MONOMER, Chy400_1529, Chy400_1875, MetaCyc_GHIY_1898_MONOMER, MetaCyc_GHIY_1549_MONOMER, Chy400_2401, MetaCyc_GHIY_2437_MONOMER, Chy400_0179, MetaCyc_GHIY_180_MONOMER, Chy400_2718, MetaCyc_GHIY_2760_MONOMER, Chy400_0062, MetaCyc_GHIY_62_MONOMER, Chy400_3372, MetaCyc_GHIY_3421_MONOMER, Chy400_2098, MetaCyc_GHIY_2123_MONOMER, MetaCyc_GHIY_3620_MONOMER, Chy400_0419, MetaCyc_GHIY_423_MONOMER, Chy400_2267, MetaCyc_GHIY_2296_MONOMER